SRR9206077.asm1 (Gibbons-Lab/2021_microbiome_course_data): Riboflavin metabolism
Organism: an organism or community that the file does not name
3 reactions and 4 genes.
The model file names no subsystems; reactions are grouped by the subsystem or pathway that their identifiers have in BiGG, VMH, KEGG or MetaCyc, so a group may be only a fragment of its pathway.

- FMN C17H19N4O9P + H2O => Phosphate + Riboflavin C17H20N4O6 in the cytosol. Acid phosphatase (FMN) (EC 3.1.3.102, 3.1.3.2), encoded by k141_117_7 or k141_67_13.
- GTP + 3 H2O => 2 5 Diamino 6 hydroxy 4 5 phosphoribosylamino pyrimidine + Formate + 2 H+ + Diphosphate in the cytosol. GTP cyclohydrolase II, encoded by k141_70_10.
- 2 5 Diamino 6 hydroxy 4 5 phosphoribosylamino pyrimidine + H2O + H+ => 5-Amino-6-(5'-phosphoribosylamino)uracil + Ammonium in the cytosol. Diaminohydroxyphosphoribosylaminopyrimidine deaminase, encoded by k141_28_24.